One subsystem of ecModel (SysBioChalmers/EnzymeConstrained_humanModels), a genome-scale metabolic model of Homo sapiens: 694 reactions and 64 genes (part 4 of 4).

490. (reversible) (No1)
   2.2694e-06 prot_P10635 [extracellular] + pmet_HMR_0991_REV [cytosol] → 15(S)-HPETE [cytosol]
   Genes: CYP2D6

491. (reversible) (arm)
   15(S)-HPETE → pmet_HMR_0993_REV  (cytosol)
   Genes: CYP2D6 or CYP3A5 or CYP19A1 or CYP1A1 or CYP3A7 or CYP2S1 or CYP4F11 or CYP4F12

492. (reversible) (No1)
   2.2694e-06 prot_P10635 [extracellular] + pmet_HMR_0993_REV [cytosol] → 11h-14,15-EETA [cytosol]
   Genes: CYP2D6

493. (arm)
   11h-14,15-EETA → pmet_HMR_0993  (cytosol)
   Genes: CYP2D6 or CYP3A5 or CYP19A1 or CYP1A1 or CYP3A7 or CYP2S1 or CYP4F11 or CYP4F12

494. (No1)
   2.2694e-06 prot_P10635 [extracellular] + pmet_HMR_0993 [cytosol] → 15(S)-HPETE [cytosol]
   Genes: CYP2D6

495. (No2)
   2.2694e-06 prot_P20815 [extracellular] + pmet_HMR_0993 [cytosol] → 15(S)-HPETE [cytosol]
   Genes: CYP3A5

496. (No3)
   5.3163e-06 prot_P11511 [extracellular] + pmet_HMR_0993 [cytosol] → 15(S)-HPETE [cytosol]
   Genes: CYP19A1

497. (No4)
   2.2694e-06 prot_P04798 [extracellular] + pmet_HMR_0993 [cytosol] → 15(S)-HPETE [cytosol]
   Genes: CYP1A1

498. (No5)
   2.2694e-06 prot_P24462 [extracellular] + pmet_HMR_0993 [cytosol] → 15(S)-HPETE [cytosol]
   Genes: CYP3A7

499. (No6)
   2.2694e-06 prot_Q96SQ9 [extracellular] + pmet_HMR_0993 [cytosol] → 15(S)-HPETE [cytosol]
   Genes: CYP2S1

500. (No7)
   6.5669e-06 prot_Q9HBI6 [extracellular] + pmet_HMR_0993 [cytosol] → 15(S)-HPETE [cytosol]
   Genes: CYP4F11

501. (No8)
   2.2694e-06 prot_Q9HCS2 [extracellular] + pmet_HMR_0993 [cytosol] → 15(S)-HPETE [cytosol]
   Genes: CYP4F12

502. (reversible) (arm)
   11h-14,15-EETA + H2O → pmet_HMR_0994_REV  (cytosol)
   Genes: CYP2D6 or CYP3A5 or CYP19A1 or CYP1A1 or CYP3A7 or CYP2S1 or CYP4F11 or CYP4F12

503. (reversible) (No1)
   2.2694e-06 prot_P10635 [extracellular] + pmet_HMR_0994_REV [cytosol] → 11,14,15-THETA [cytosol]
   Genes: CYP2D6

504. (arm)
   11,14,15-THETA → pmet_HMR_0994  (cytosol)
   Genes: CYP2D6 or CYP3A5 or CYP19A1 or CYP1A1 or CYP3A7 or CYP2S1 or CYP4F11 or CYP4F12

505. (No1)
   2.2694e-06 prot_P10635 [extracellular] + pmet_HMR_0994 [cytosol] → 11h-14,15-EETA [cytosol] + H2O [cytosol]
   Genes: CYP2D6

506. (No2)
   2.2694e-06 prot_P20815 [extracellular] + pmet_HMR_0994 [cytosol] → 11h-14,15-EETA [cytosol] + H2O [cytosol]
   Genes: CYP3A5

507. (No3)
   5.3163e-06 prot_P11511 [extracellular] + pmet_HMR_0994 [cytosol] → 11h-14,15-EETA [cytosol] + H2O [cytosol]
   Genes: CYP19A1

508. (No4)
   2.2694e-06 prot_P04798 [extracellular] + pmet_HMR_0994 [cytosol] → 11h-14,15-EETA [cytosol] + H2O [cytosol]
   Genes: CYP1A1

509. (No5)
   2.2694e-06 prot_P24462 [extracellular] + pmet_HMR_0994 [cytosol] → 11h-14,15-EETA [cytosol] + H2O [cytosol]
   Genes: CYP3A7

510. (No6)
   2.2694e-06 prot_Q96SQ9 [extracellular] + pmet_HMR_0994 [cytosol] → 11h-14,15-EETA [cytosol] + H2O [cytosol]
   Genes: CYP2S1

511. (No7)
   6.5669e-06 prot_Q9HBI6 [extracellular] + pmet_HMR_0994 [cytosol] → 11h-14,15-EETA [cytosol] + H2O [cytosol]
   Genes: CYP4F11

512. (No8)
   2.2694e-06 prot_Q9HCS2 [extracellular] + pmet_HMR_0994 [cytosol] → 11h-14,15-EETA [cytosol] + H2O [cytosol]
   Genes: CYP4F12

513. (reversible) (No2)
   2.2694e-06 prot_P20815 [extracellular] + pmet_HMR_0994_REV [cytosol] → 11,14,15-THETA [cytosol]
   Genes: CYP3A5

514. (reversible) (No3)
   5.3163e-06 prot_P11511 [extracellular] + pmet_HMR_0994_REV [cytosol] → 11,14,15-THETA [cytosol]
   Genes: CYP19A1

515. (reversible) (No4)
   2.2694e-06 prot_P04798 [extracellular] + pmet_HMR_0994_REV [cytosol] → 11,14,15-THETA [cytosol]
   Genes: CYP1A1

516. (reversible) (No5)
   2.2694e-06 prot_P24462 [extracellular] + pmet_HMR_0994_REV [cytosol] → 11,14,15-THETA [cytosol]
   Genes: CYP3A7

517. (reversible) (No6)
   2.2694e-06 prot_Q96SQ9 [extracellular] + pmet_HMR_0994_REV [cytosol] → 11,14,15-THETA [cytosol]
   Genes: CYP2S1

518. (reversible) (No7)
   6.5669e-06 prot_Q9HBI6 [extracellular] + pmet_HMR_0994_REV [cytosol] → 11,14,15-THETA [cytosol]
   Genes: CYP4F11

519. (reversible) (No8)
   2.2694e-06 prot_Q9HCS2 [extracellular] + pmet_HMR_0994_REV [cytosol] → 11,14,15-THETA [cytosol]
   Genes: CYP4F12

520. (reversible) (No2)
   2.2694e-06 prot_P20815 [extracellular] + pmet_HMR_0993_REV [cytosol] → 11h-14,15-EETA [cytosol]
   Genes: CYP3A5

521. (reversible) (No3)
   5.3163e-06 prot_P11511 [extracellular] + pmet_HMR_0993_REV [cytosol] → 11h-14,15-EETA [cytosol]
   Genes: CYP19A1

522. (reversible) (No4)
   2.2694e-06 prot_P04798 [extracellular] + pmet_HMR_0993_REV [cytosol] → 11h-14,15-EETA [cytosol]
   Genes: CYP1A1

523. (reversible) (No5)
   2.2694e-06 prot_P24462 [extracellular] + pmet_HMR_0993_REV [cytosol] → 11h-14,15-EETA [cytosol]
   Genes: CYP3A7

524. (reversible) (No6)
   2.2694e-06 prot_Q96SQ9 [extracellular] + pmet_HMR_0993_REV [cytosol] → 11h-14,15-EETA [cytosol]
   Genes: CYP2S1

525. (reversible) (No7)
   6.5669e-06 prot_Q9HBI6 [extracellular] + pmet_HMR_0993_REV [cytosol] → 11h-14,15-EETA [cytosol]
   Genes: CYP4F11

526. (reversible) (No8)
   2.2694e-06 prot_Q9HCS2 [extracellular] + pmet_HMR_0993_REV [cytosol] → 11h-14,15-EETA [cytosol]
   Genes: CYP4F12

527. (reversible) (No2)
   2.2694e-06 prot_P20815 [extracellular] + pmet_HMR_0991_REV [cytosol] → 15(S)-HPETE [cytosol]
   Genes: CYP3A5

528. (reversible) (No3)
   5.3163e-06 prot_P11511 [extracellular] + pmet_HMR_0991_REV [cytosol] → 15(S)-HPETE [cytosol]
   Genes: CYP19A1

529. (reversible) (No4)
   2.2694e-06 prot_P04798 [extracellular] + pmet_HMR_0991_REV [cytosol] → 15(S)-HPETE [cytosol]
   Genes: CYP1A1

530. (reversible) (No5)
   2.2694e-06 prot_P24462 [extracellular] + pmet_HMR_0991_REV [cytosol] → 15(S)-HPETE [cytosol]
   Genes: CYP3A7

531. (reversible) (No6)
   2.2694e-06 prot_Q96SQ9 [extracellular] + pmet_HMR_0991_REV [cytosol] → 15(S)-HPETE [cytosol]
   Genes: CYP2S1

532. (reversible) (No7)
   6.5669e-06 prot_Q9HBI6 [extracellular] + pmet_HMR_0991_REV [cytosol] → 15(S)-HPETE [cytosol]
   Genes: CYP4F11

533. (reversible) (No8)
   2.2694e-06 prot_Q9HCS2 [extracellular] + pmet_HMR_0991_REV [cytosol] → 15(S)-HPETE [cytosol]
   Genes: CYP4F12

534. (reversible) (arm)
   15H-11,12-EETA + H2O → pmet_HMR_0992_REV  (cytosol)
   Genes: CYP2D6 or CYP3A5 or CYP19A1 or CYP1A1 or CYP3A7 or CYP2S1 or CYP4F11 or CYP4F12

535. (reversible) (No1)
   2.2694e-06 prot_P10635 [extracellular] + pmet_HMR_0992_REV [cytosol] → 11,12,15-THETA [cytosol]
   Genes: CYP2D6

536. (arm)
   11,12,15-THETA → pmet_HMR_0992  (cytosol)
   Genes: CYP2D6 or CYP3A5 or CYP19A1 or CYP1A1 or CYP3A7 or CYP2S1 or CYP4F11 or CYP4F12

537. (No1)
   2.2694e-06 prot_P10635 [extracellular] + pmet_HMR_0992 [cytosol] → 15H-11,12-EETA [cytosol] + H2O [cytosol]
   Genes: CYP2D6

538. (No2)
   2.2694e-06 prot_P20815 [extracellular] + pmet_HMR_0992 [cytosol] → 15H-11,12-EETA [cytosol] + H2O [cytosol]
   Genes: CYP3A5

539. (No3)
   5.3163e-06 prot_P11511 [extracellular] + pmet_HMR_0992 [cytosol] → 15H-11,12-EETA [cytosol] + H2O [cytosol]
   Genes: CYP19A1

540. (No4)
   2.2694e-06 prot_P04798 [extracellular] + pmet_HMR_0992 [cytosol] → 15H-11,12-EETA [cytosol] + H2O [cytosol]
   Genes: CYP1A1

541. (No5)
   2.2694e-06 prot_P24462 [extracellular] + pmet_HMR_0992 [cytosol] → 15H-11,12-EETA [cytosol] + H2O [cytosol]
   Genes: CYP3A7

542. (No6)
   2.2694e-06 prot_Q96SQ9 [extracellular] + pmet_HMR_0992 [cytosol] → 15H-11,12-EETA [cytosol] + H2O [cytosol]
   Genes: CYP2S1

543. (No7)
   6.5669e-06 prot_Q9HBI6 [extracellular] + pmet_HMR_0992 [cytosol] → 15H-11,12-EETA [cytosol] + H2O [cytosol]
   Genes: CYP4F11

544. (No8)
   2.2694e-06 prot_Q9HCS2 [extracellular] + pmet_HMR_0992 [cytosol] → 15H-11,12-EETA [cytosol] + H2O [cytosol]
   Genes: CYP4F12

545. (reversible) (No2)
   2.2694e-06 prot_P20815 [extracellular] + pmet_HMR_0992_REV [cytosol] → 11,12,15-THETA [cytosol]
   Genes: CYP3A5

546. (reversible) (No3)
   5.3163e-06 prot_P11511 [extracellular] + pmet_HMR_0992_REV [cytosol] → 11,12,15-THETA [cytosol]
   Genes: CYP19A1

547. (reversible) (No4)
   2.2694e-06 prot_P04798 [extracellular] + pmet_HMR_0992_REV [cytosol] → 11,12,15-THETA [cytosol]
   Genes: CYP1A1

548. (reversible) (No5)
   2.2694e-06 prot_P24462 [extracellular] + pmet_HMR_0992_REV [cytosol] → 11,12,15-THETA [cytosol]
   Genes: CYP3A7

549. (reversible) (No6)
   2.2694e-06 prot_Q96SQ9 [extracellular] + pmet_HMR_0992_REV [cytosol] → 11,12,15-THETA [cytosol]
   Genes: CYP2S1

550. (reversible) (No7)
   6.5669e-06 prot_Q9HBI6 [extracellular] + pmet_HMR_0992_REV [cytosol] → 11,12,15-THETA [cytosol]
   Genes: CYP4F11

551. (reversible) (No8)
   2.2694e-06 prot_Q9HCS2 [extracellular] + pmet_HMR_0992_REV [cytosol] → 11,12,15-THETA [cytosol]
   Genes: CYP4F12

552. (No2)
   2.2694e-06 prot_P20815 [extracellular] + pmet_HMR_0991 [cytosol] → 15H-11,12-EETA [cytosol]
   Genes: CYP3A5

553. (No3)
   5.3163e-06 prot_P11511 [extracellular] + pmet_HMR_0991 [cytosol] → 15H-11,12-EETA [cytosol]
   Genes: CYP19A1

554. (No4)
   2.2694e-06 prot_P04798 [extracellular] + pmet_HMR_0991 [cytosol] → 15H-11,12-EETA [cytosol]
   Genes: CYP1A1

555. (No5)
   2.2694e-06 prot_P24462 [extracellular] + pmet_HMR_0991 [cytosol] → 15H-11,12-EETA [cytosol]
   Genes: CYP3A7

556. (No6)
   2.2694e-06 prot_Q96SQ9 [extracellular] + pmet_HMR_0991 [cytosol] → 15H-11,12-EETA [cytosol]
   Genes: CYP2S1

557. (No7)
   6.5669e-06 prot_Q9HBI6 [extracellular] + pmet_HMR_0991 [cytosol] → 15H-11,12-EETA [cytosol]
   Genes: CYP4F11

558. (No8)
   2.2694e-06 prot_Q9HCS2 [extracellular] + pmet_HMR_0991 [cytosol] → 15H-11,12-EETA [cytosol]
   Genes: CYP4F12

559. (arm)
   (5S,6S)-epoxy-(15R)-hydroxy-ETE + H2O → pmet_HMR_1002  (cytosol)
   Genes: EPHX2 or EPHX1

560. (No1)
   5.5556e-05 prot_P34913 [extracellular] + pmet_HMR_1002 [cytosol] → 15-epi-lipoxin A4 [cytosol]
   Genes: EPHX2

561. (reversible) (arm)
   15-epi-lipoxin A4 → pmet_HMR_1002_REV  (cytosol)
   Genes: EPHX2 or EPHX1

562. (reversible) (No1)
   5.5556e-05 prot_P34913 [extracellular] + pmet_HMR_1002_REV [cytosol] → (5S,6S)-epoxy-(15R)-hydroxy-ETE [cytosol] + H2O [cytosol]
   Genes: EPHX2

563. (arm)
   (5S,6S)-epoxy-(15R)-hydroxy-ETE + H2O → pmet_HMR_1006  (cytosol)
   Genes: EPHX2 or EPHX1

564. (No1)
   5.5556e-05 prot_P34913 [extracellular] + pmet_HMR_1006 [cytosol] → 15-epi-lipoxin B4 [cytosol]
   Genes: EPHX2

565. (reversible) (arm)
   15-epi-lipoxin B4 → pmet_HMR_1006_REV  (cytosol)
   Genes: EPHX2 or EPHX1

566. (reversible) (No1)
   5.5556e-05 prot_P34913 [extracellular] + pmet_HMR_1006_REV [cytosol] → (5S,6S)-epoxy-(15R)-hydroxy-ETE [cytosol] + H2O [cytosol]
   Genes: EPHX2

567. (reversible) (No2)
   0.00020745 prot_P07099 [extracellular] + pmet_HMR_1006_REV [cytosol] → (5S,6S)-epoxy-(15R)-hydroxy-ETE [cytosol] + H2O [cytosol]
   Genes: EPHX1

568. (No2)
   0.00020745 prot_P07099 [extracellular] + pmet_HMR_1006 [cytosol] → 15-epi-lipoxin B4 [cytosol]
   Genes: EPHX1

569. (reversible) (No2)
   0.00020745 prot_P07099 [extracellular] + pmet_HMR_1002_REV [cytosol] → (5S,6S)-epoxy-(15R)-hydroxy-ETE [cytosol] + H2O [cytosol]
   Genes: EPHX1

570. (No2)
   0.00020745 prot_P07099 [extracellular] + pmet_HMR_1002 [cytosol] → 15-epi-lipoxin A4 [cytosol]
   Genes: EPHX1

571. (arm)
   (5S,6S)-epoxy-(15R)-hydroxy-ETE + H2O → pmet_HMR_1003  (peroxisome)
   Genes: EPHX2 or EPHX1

572. (No1)
   5.5556e-05 prot_P34913 [extracellular] + pmet_HMR_1003 [peroxisome] → 15-epi-lipoxin A4 [peroxisome]
   Genes: EPHX2

573. (reversible) (arm)
   15-epi-lipoxin A4 → pmet_HMR_1003_REV  (peroxisome)
   Genes: EPHX2 or EPHX1

574. (reversible) (No1)
   5.5556e-05 prot_P34913 [extracellular] + pmet_HMR_1003_REV [peroxisome] → (5S,6S)-epoxy-(15R)-hydroxy-ETE [peroxisome] + H2O [peroxisome]
   Genes: EPHX2

575. (arm)
   (5S,6S)-epoxy-(15R)-hydroxy-ETE + H2O → pmet_HMR_1007  (peroxisome)
   Genes: EPHX2 or EPHX1

576. (No1)
   5.5556e-05 prot_P34913 [extracellular] + pmet_HMR_1007 [peroxisome] → 15-epi-lipoxin B4 [peroxisome]
   Genes: EPHX2

577. (reversible) (arm)
   15-epi-lipoxin B4 → pmet_HMR_1007_REV  (peroxisome)
   Genes: EPHX2 or EPHX1

578. (reversible) (No1)
   5.5556e-05 prot_P34913 [extracellular] + pmet_HMR_1007_REV [peroxisome] → (5S,6S)-epoxy-(15R)-hydroxy-ETE [peroxisome] + H2O [peroxisome]
   Genes: EPHX2

579. (reversible) (No2)
   0.00020745 prot_P07099 [extracellular] + pmet_HMR_1007_REV [peroxisome] → (5S,6S)-epoxy-(15R)-hydroxy-ETE [peroxisome] + H2O [peroxisome]
   Genes: EPHX1

580. (No2)
   0.00020745 prot_P07099 [extracellular] + pmet_HMR_1007 [peroxisome] → 15-epi-lipoxin B4 [peroxisome]
   Genes: EPHX1

581. (reversible) (No2)
   0.00020745 prot_P07099 [extracellular] + pmet_HMR_1003_REV [peroxisome] → (5S,6S)-epoxy-(15R)-hydroxy-ETE [peroxisome] + H2O [peroxisome]
   Genes: EPHX1

582. (No2)
   0.00020745 prot_P07099 [extracellular] + pmet_HMR_1003 [peroxisome] → 15-epi-lipoxin A4 [peroxisome]
   Genes: EPHX1

583. (arm)
   (5S,6S)-epoxy-(15R)-hydroxy-ETE + H2O → pmet_HMR_1004  (endoplasmic reticulum)
   Genes: EPHX2 or EPHX1

584. (No1)
   5.5556e-05 prot_P34913 [extracellular] + pmet_HMR_1004 [endoplasmic reticulum] → 15-epi-lipoxin A4 [endoplasmic reticulum]
   Genes: EPHX2

585. (reversible) (arm)
   15-epi-lipoxin A4 → pmet_HMR_1004_REV  (endoplasmic reticulum)
   Genes: EPHX2 or EPHX1

586. (reversible) (No1)
   5.5556e-05 prot_P34913 [extracellular] + pmet_HMR_1004_REV [endoplasmic reticulum] → (5S,6S)-epoxy-(15R)-hydroxy-ETE [endoplasmic reticulum] + H2O [endoplasmic reticulum]
   Genes: EPHX2

587. (arm)
   (5S,6S)-epoxy-(15R)-hydroxy-ETE + H2O → pmet_HMR_1008  (endoplasmic reticulum)
   Genes: EPHX2 or EPHX1

588. (No1)
   5.5556e-05 prot_P34913 [extracellular] + pmet_HMR_1008 [endoplasmic reticulum] → 15-epi-lipoxin B4 [endoplasmic reticulum]
   Genes: EPHX2

589. (reversible) (arm)
   15-epi-lipoxin B4 → pmet_HMR_1008_REV  (endoplasmic reticulum)
   Genes: EPHX2 or EPHX1

590. (reversible) (No1)
   5.5556e-05 prot_P34913 [extracellular] + pmet_HMR_1008_REV [endoplasmic reticulum] → (5S,6S)-epoxy-(15R)-hydroxy-ETE [endoplasmic reticulum] + H2O [endoplasmic reticulum]
   Genes: EPHX2

591. (reversible) (No2)
   0.00020745 prot_P07099 [extracellular] + pmet_HMR_1008_REV [endoplasmic reticulum] → (5S,6S)-epoxy-(15R)-hydroxy-ETE [endoplasmic reticulum] + H2O [endoplasmic reticulum]
   Genes: EPHX1

592. (No2)
   0.00020745 prot_P07099 [extracellular] + pmet_HMR_1008 [endoplasmic reticulum] → 15-epi-lipoxin B4 [endoplasmic reticulum]
   Genes: EPHX1

593. (reversible) (No2)
   0.00020745 prot_P07099 [extracellular] + pmet_HMR_1004_REV [endoplasmic reticulum] → (5S,6S)-epoxy-(15R)-hydroxy-ETE [endoplasmic reticulum] + H2O [endoplasmic reticulum]
   Genes: EPHX1

594. (No2)
   0.00020745 prot_P07099 [extracellular] + pmet_HMR_1004 [endoplasmic reticulum] → 15-epi-lipoxin A4 [endoplasmic reticulum]
   Genes: EPHX1

595. (arm)
   5,6-epoxytetraene + H2O → pmet_HMR_1020  (cytosol)
   Genes: EPHX2 or EPHX1

596. (No1)
   5.5556e-05 prot_P34913 [extracellular] + pmet_HMR_1020 [cytosol] → lipoxin B4 [cytosol]
   Genes: EPHX2

597. (reversible) (arm)
   lipoxin B4 → pmet_HMR_1020_REV  (cytosol)
   Genes: EPHX2 or EPHX1

598. (reversible) (No1)
   5.5556e-05 prot_P34913 [extracellular] + pmet_HMR_1020_REV [cytosol] → 5,6-epoxytetraene [cytosol] + H2O [cytosol]
   Genes: EPHX2

599. (arm)
   5,6-epoxytetraene + H2O → pmet_HMR_1025  (cytosol)
   Genes: EPHX2 or EPHX1

600. (No1)
   5.5556e-05 prot_P34913 [extracellular] + pmet_HMR_1025 [cytosol] → lipoxin A4 [cytosol]
   Genes: EPHX2

601. (reversible) (arm)
   lipoxin A4 → pmet_HMR_1025_REV  (cytosol)
   Genes: EPHX2 or EPHX1

602. (reversible) (No1)
   5.5556e-05 prot_P34913 [extracellular] + pmet_HMR_1025_REV [cytosol] → 5,6-epoxytetraene [cytosol] + H2O [cytosol]
   Genes: EPHX2

603. (reversible) (No2)
   0.00020745 prot_P07099 [extracellular] + pmet_HMR_1025_REV [cytosol] → 5,6-epoxytetraene [cytosol] + H2O [cytosol]
   Genes: EPHX1

604. (No2)
   0.00020745 prot_P07099 [extracellular] + pmet_HMR_1025 [cytosol] → lipoxin A4 [cytosol]
   Genes: EPHX1

605. (reversible) (No2)
   0.00020745 prot_P07099 [extracellular] + pmet_HMR_1020_REV [cytosol] → 5,6-epoxytetraene [cytosol] + H2O [cytosol]
   Genes: EPHX1

606. (No2)
   0.00020745 prot_P07099 [extracellular] + pmet_HMR_1020 [cytosol] → lipoxin B4 [cytosol]
   Genes: EPHX1

607. (arm)
   5,6-epoxytetraene + H2O → pmet_HMR_1021  (nucleus)
   Genes: EPHX2 or EPHX1

608. (No1)
   5.5556e-05 prot_P34913 [extracellular] + pmet_HMR_1021 [nucleus] → lipoxin B4 [nucleus]
   Genes: EPHX2

609. (reversible) (arm)
   lipoxin B4 → pmet_HMR_1021_REV  (nucleus)
   Genes: EPHX2 or EPHX1

610. (reversible) (No1)
   5.5556e-05 prot_P34913 [extracellular] + pmet_HMR_1021_REV [nucleus] → 5,6-epoxytetraene [nucleus] + H2O [nucleus]
   Genes: EPHX2

611. (arm)
   5,6-epoxytetraene + H2O → pmet_HMR_1026  (nucleus)
   Genes: EPHX2 or EPHX1

612. (No1)
   5.5556e-05 prot_P34913 [extracellular] + pmet_HMR_1026 [nucleus] → lipoxin A4 [nucleus]
   Genes: EPHX2

613. (reversible) (arm)
   lipoxin A4 → pmet_HMR_1026_REV  (nucleus)
   Genes: EPHX2 or EPHX1

614. (reversible) (No1)
   5.5556e-05 prot_P34913 [extracellular] + pmet_HMR_1026_REV [nucleus] → 5,6-epoxytetraene [nucleus] + H2O [nucleus]
   Genes: EPHX2

615. (reversible) (No2)
   0.00020745 prot_P07099 [extracellular] + pmet_HMR_1026_REV [nucleus] → 5,6-epoxytetraene [nucleus] + H2O [nucleus]
   Genes: EPHX1

616. (No2)
   0.00020745 prot_P07099 [extracellular] + pmet_HMR_1026 [nucleus] → lipoxin A4 [nucleus]
   Genes: EPHX1

617. (reversible) (No2)
   0.00020745 prot_P07099 [extracellular] + pmet_HMR_1021_REV [nucleus] → 5,6-epoxytetraene [nucleus] + H2O [nucleus]
   Genes: EPHX1

618. (No2)
   0.00020745 prot_P07099 [extracellular] + pmet_HMR_1021 [nucleus] → lipoxin B4 [nucleus]
   Genes: EPHX1

619. (arm)
   5,6-epoxytetraene + H2O → pmet_HMR_1022  (endoplasmic reticulum)
   Genes: EPHX2 or EPHX1

620. (No1)
   5.5556e-05 prot_P34913 [extracellular] + pmet_HMR_1022 [endoplasmic reticulum] → lipoxin B4 [endoplasmic reticulum]
   Genes: EPHX2

621. (reversible) (arm)
   lipoxin B4 → pmet_HMR_1022_REV  (endoplasmic reticulum)
   Genes: EPHX2 or EPHX1

622. (reversible) (No1)
   5.5556e-05 prot_P34913 [extracellular] + pmet_HMR_1022_REV [endoplasmic reticulum] → 5,6-epoxytetraene [endoplasmic reticulum] + H2O [endoplasmic reticulum]
   Genes: EPHX2

623. (arm)
   5,6-epoxytetraene + H2O → pmet_HMR_1027  (endoplasmic reticulum)
   Genes: EPHX2 or EPHX1

624. (No1)
   5.5556e-05 prot_P34913 [extracellular] + pmet_HMR_1027 [endoplasmic reticulum] → lipoxin A4 [endoplasmic reticulum]
   Genes: EPHX2

625. (reversible) (arm)
   lipoxin A4 → pmet_HMR_1027_REV  (endoplasmic reticulum)
   Genes: EPHX2 or EPHX1

626. (reversible) (No1)
   5.5556e-05 prot_P34913 [extracellular] + pmet_HMR_1027_REV [endoplasmic reticulum] → 5,6-epoxytetraene [endoplasmic reticulum] + H2O [endoplasmic reticulum]
   Genes: EPHX2

627. (reversible) (No2)
   0.00020745 prot_P07099 [extracellular] + pmet_HMR_1027_REV [endoplasmic reticulum] → 5,6-epoxytetraene [endoplasmic reticulum] + H2O [endoplasmic reticulum]
   Genes: EPHX1

628. (No2)
   0.00020745 prot_P07099 [extracellular] + pmet_HMR_1027 [endoplasmic reticulum] → lipoxin A4 [endoplasmic reticulum]
   Genes: EPHX1

629. (reversible) (No2)
   0.00020745 prot_P07099 [extracellular] + pmet_HMR_1022_REV [endoplasmic reticulum] → 5,6-epoxytetraene [endoplasmic reticulum] + H2O [endoplasmic reticulum]
   Genes: EPHX1

630. (No2)
   0.00020745 prot_P07099 [extracellular] + pmet_HMR_1022 [endoplasmic reticulum] → lipoxin B4 [endoplasmic reticulum]
   Genes: EPHX1

631. (arm)
   5,6-epoxytetraene + H2O → pmet_HMR_1023  (peroxisome)
   Genes: EPHX2 or EPHX1

632. (No1)
   5.5556e-05 prot_P34913 [extracellular] + pmet_HMR_1023 [peroxisome] → lipoxin B4 [peroxisome]
   Genes: EPHX2

633. (reversible) (arm)
   lipoxin B4 → pmet_HMR_1023_REV  (peroxisome)
   Genes: EPHX2 or EPHX1

634. (reversible) (No1)
   5.5556e-05 prot_P34913 [extracellular] + pmet_HMR_1023_REV [peroxisome] → 5,6-epoxytetraene [peroxisome] + H2O [peroxisome]
   Genes: EPHX2

635. (arm)
   5,6-epoxytetraene + H2O → pmet_HMR_1028  (peroxisome)
   Genes: EPHX2 or EPHX1

636. (No1)
   5.5556e-05 prot_P34913 [extracellular] + pmet_HMR_1028 [peroxisome] → lipoxin A4 [peroxisome]
   Genes: EPHX2

637. (reversible) (arm)
   lipoxin A4 → pmet_HMR_1028_REV  (peroxisome)
   Genes: EPHX2 or EPHX1

638. (reversible) (No1)
   5.5556e-05 prot_P34913 [extracellular] + pmet_HMR_1028_REV [peroxisome] → 5,6-epoxytetraene [peroxisome] + H2O [peroxisome]
   Genes: EPHX2

639. (reversible) (No2)
   0.00020745 prot_P07099 [extracellular] + pmet_HMR_1028_REV [peroxisome] → 5,6-epoxytetraene [peroxisome] + H2O [peroxisome]
   Genes: EPHX1

640. (No2)
   0.00020745 prot_P07099 [extracellular] + pmet_HMR_1028 [peroxisome] → lipoxin A4 [peroxisome]
   Genes: EPHX1

641. (reversible) (No2)
   0.00020745 prot_P07099 [extracellular] + pmet_HMR_1023_REV [peroxisome] → 5,6-epoxytetraene [peroxisome] + H2O [peroxisome]
   Genes: EPHX1

642. (No2)
   0.00020745 prot_P07099 [extracellular] + pmet_HMR_1023 [peroxisome] → lipoxin B4 [peroxisome]
   Genes: EPHX1

643. (arm)
   12(S)-HPETE → pmet_HMR_1048  (peroxisome)
   Genes: GPX7 or PRDX6 or GPX8 or GPX4 or GPX2 or GPX3 or GPX1

644. (No1)
   4.1459e-07 prot_Q96SL4 [extracellular] + pmet_HMR_1048 [peroxisome] → hepoxilin A3 [peroxisome]
   Genes: GPX7

645. (arm)
   GSH + hepoxilin A3 → pmet_HMR_1054  (peroxisome)
   Genes: MGST1 or GSTO2 or MGST2 or GSTZ1 or GSTM1 or GSTM3 or MGST3 or GSTO1 or GSTM4 or GSTA4 or GSTT1 or GSTK1 or GSTM2 or GSTA1 or GSTA2

646. (No1)
   2.0276e-07 prot_P10620 [extracellular] + pmet_HMR_1054 [peroxisome] → hepoxilin A3-c [peroxisome]
   Genes: MGST1

647. (reversible) (arm)
   hepoxilin A3-c → pmet_HMR_1054_REV  (peroxisome)
   Genes: MGST1 or GSTO2 or MGST2 or GSTZ1 or GSTM1 or GSTM3 or MGST3 or GSTO1 or GSTM4 or GSTA4 or GSTT1 or GSTK1 or GSTM2 or GSTA1 or GSTA2

648. (reversible) (No1)
   2.8935e-08 prot_P10620 [extracellular] + pmet_HMR_1054_REV [peroxisome] → GSH [peroxisome] + hepoxilin A3 [peroxisome]
   Genes: MGST1

649. (arm)
   H2O + hepoxilin A3 → pmet_HMR_1058  (peroxisome)
   Genes: EPHX2 or EPHX1

650. (No1)
   5.5556e-05 prot_P34913 [extracellular] + pmet_HMR_1058 [peroxisome] → trioxilin A3 [peroxisome]
   Genes: EPHX2

651. (reversible) (arm)
   trioxilin A3 → pmet_HMR_1058_REV  (peroxisome)
   Genes: EPHX2 or EPHX1

652. (reversible) (No1)
   5.5556e-05 prot_P34913 [extracellular] + pmet_HMR_1058_REV [peroxisome] → H2O [peroxisome] + hepoxilin A3 [peroxisome]
   Genes: EPHX2

653. (reversible) (arm)
   hepoxilin A3 → pmet_HMR_1048_REV  (peroxisome)
   Genes: GPX7 or PRDX6 or GPX8 or GPX4 or GPX2 or GPX3 or GPX1

654. (reversible) (No1)
   4.1459e-07 prot_Q96SL4 [extracellular] + pmet_HMR_1048_REV [peroxisome] → 12(S)-HPETE [peroxisome]
   Genes: GPX7

655. (reversible) (No2)
   1.3275e-08 prot_P30041 [extracellular] + pmet_HMR_1048_REV [peroxisome] → 12(S)-HPETE [peroxisome]
   Genes: PRDX6

656. (reversible) (No3)
   4.1459e-07 prot_Q8TED1 [extracellular] + pmet_HMR_1048_REV [peroxisome] → 12(S)-HPETE [peroxisome]
   Genes: GPX8

657. (reversible) (No4)
   3.0525e-06 prot_P36969 [extracellular] + pmet_HMR_1048_REV [peroxisome] → 12(S)-HPETE [peroxisome]
   Genes: GPX4

658. (reversible) (No5)
   4.1459e-07 prot_P18283 [extracellular] + pmet_HMR_1048_REV [peroxisome] → 12(S)-HPETE [peroxisome]
   Genes: GPX2

659. (reversible) (No6)
   4.1459e-07 prot_P22352 [extracellular] + pmet_HMR_1048_REV [peroxisome] → 12(S)-HPETE [peroxisome]
   Genes: GPX3

660. (reversible) (No7)
   4.1459e-07 prot_P07203 [extracellular] + pmet_HMR_1048_REV [peroxisome] → 12(S)-HPETE [peroxisome]
   Genes: GPX1

661. (reversible) (No2)
   0.00020745 prot_P07099 [extracellular] + pmet_HMR_1058_REV [peroxisome] → H2O [peroxisome] + hepoxilin A3 [peroxisome]
   Genes: EPHX1

662. (No2)
   0.00020745 prot_P07099 [extracellular] + pmet_HMR_1058 [peroxisome] → trioxilin A3 [peroxisome]
   Genes: EPHX1

663. (reversible) (No2)
   2.8935e-08 prot_Q9H4Y5 [extracellular] + pmet_HMR_1054_REV [peroxisome] → GSH [peroxisome] + hepoxilin A3 [peroxisome]
   Genes: GSTO2

664. (reversible) (No3)
   2.8935e-08 prot_Q99735 [extracellular] + pmet_HMR_1054_REV [peroxisome] → GSH [peroxisome] + hepoxilin A3 [peroxisome]
   Genes: MGST2

665. (reversible) (No4)
   2.8935e-08 prot_O43708 [extracellular] + pmet_HMR_1054_REV [peroxisome] → GSH [peroxisome] + hepoxilin A3 [peroxisome]
   Genes: GSTZ1

666. (reversible) (No5)
   2.8935e-08 prot_P09488 [extracellular] + pmet_HMR_1054_REV [peroxisome] → GSH [peroxisome] + hepoxilin A3 [peroxisome]
   Genes: GSTM1

667. (reversible) (No6)
   2.8935e-08 prot_P21266 [extracellular] + pmet_HMR_1054_REV [peroxisome] → GSH [peroxisome] + hepoxilin A3 [peroxisome]
   Genes: GSTM3

668. (reversible) (No7)
   2.8935e-08 prot_O14880 [extracellular] + pmet_HMR_1054_REV [peroxisome] → GSH [peroxisome] + hepoxilin A3 [peroxisome]
   Genes: MGST3

669. (reversible) (No8)
   2.8935e-08 prot_P78417 [extracellular] + pmet_HMR_1054_REV [peroxisome] → GSH [peroxisome] + hepoxilin A3 [peroxisome]
   Genes: GSTO1

670. (reversible) (No9)
   2.8935e-08 prot_Q03013 [extracellular] + pmet_HMR_1054_REV [peroxisome] → GSH [peroxisome] + hepoxilin A3 [peroxisome]
   Genes: GSTM4

671. (reversible) (No10)
   2.8935e-08 prot_O15217 [extracellular] + pmet_HMR_1054_REV [peroxisome] → GSH [peroxisome] + hepoxilin A3 [peroxisome]
   Genes: GSTA4

672. (reversible) (No11)
   2.8935e-08 prot_Q9Y2Q3 [extracellular] + pmet_HMR_1054_REV [peroxisome] → GSH [peroxisome] + hepoxilin A3 [peroxisome]
   Genes: GSTK1

673. (reversible) (No12)
   2.8935e-08 prot_P28161 [extracellular] + pmet_HMR_1054_REV [peroxisome] → GSH [peroxisome] + hepoxilin A3 [peroxisome]
   Genes: GSTM2

674. (reversible) (No13)
   2.8935e-08 prot_P08263 [extracellular] + pmet_HMR_1054_REV [peroxisome] → GSH [peroxisome] + hepoxilin A3 [peroxisome]
   Genes: GSTA1

675. (reversible) (No14)
   2.8935e-08 prot_P09210 [extracellular] + pmet_HMR_1054_REV [peroxisome] → GSH [peroxisome] + hepoxilin A3 [peroxisome]
   Genes: GSTA2

676. (No2)
   2.0276e-07 prot_Q9H4Y5 [extracellular] + pmet_HMR_1054 [peroxisome] → hepoxilin A3-c [peroxisome]
   Genes: GSTO2

677. (No3)
   2.0276e-07 prot_Q99735 [extracellular] + pmet_HMR_1054 [peroxisome] → hepoxilin A3-c [peroxisome]
   Genes: MGST2

678. (No4)
   2.0276e-07 prot_O43708 [extracellular] + pmet_HMR_1054 [peroxisome] → hepoxilin A3-c [peroxisome]
   Genes: GSTZ1

679. (No5)
   2.0276e-07 prot_P09488 [extracellular] + pmet_HMR_1054 [peroxisome] → hepoxilin A3-c [peroxisome]
   Genes: GSTM1

680. (No6)
   2.0276e-07 prot_P21266 [extracellular] + pmet_HMR_1054 [peroxisome] → hepoxilin A3-c [peroxisome]
   Genes: GSTM3

681. (No7)
   2.0276e-07 prot_O14880 [extracellular] + pmet_HMR_1054 [peroxisome] → hepoxilin A3-c [peroxisome]
   Genes: MGST3

682. (No8)
   2.0276e-07 prot_P78417 [extracellular] + pmet_HMR_1054 [peroxisome] → hepoxilin A3-c [peroxisome]
   Genes: GSTO1

683. (No9)
   2.0276e-07 prot_Q03013 [extracellular] + pmet_HMR_1054 [peroxisome] → hepoxilin A3-c [peroxisome]
   Genes: GSTM4

684. (No10)
   2.0276e-07 prot_O15217 [extracellular] + pmet_HMR_1054 [peroxisome] → hepoxilin A3-c [peroxisome]
   Genes: GSTA4

685. (No11)
   2.0276e-07 prot_Q9Y2Q3 [extracellular] + pmet_HMR_1054 [peroxisome] → hepoxilin A3-c [peroxisome]
   Genes: GSTK1

686. (No12)
   2.0276e-07 prot_P28161 [extracellular] + pmet_HMR_1054 [peroxisome] → hepoxilin A3-c [peroxisome]
   Genes: GSTM2

687. (No13)
   2.0276e-07 prot_P08263 [extracellular] + pmet_HMR_1054 [peroxisome] → hepoxilin A3-c [peroxisome]
   Genes: GSTA1

688. (No14)
   2.0276e-07 prot_P09210 [extracellular] + pmet_HMR_1054 [peroxisome] → hepoxilin A3-c [peroxisome]
   Genes: GSTA2

689. (No2)
   1.3275e-08 prot_P30041 [extracellular] + pmet_HMR_1048 [peroxisome] → hepoxilin A3 [peroxisome]
   Genes: PRDX6

690. (No3)
   4.1459e-07 prot_Q8TED1 [extracellular] + pmet_HMR_1048 [peroxisome] → hepoxilin A3 [peroxisome]
   Genes: GPX8

691. (No4)
   3.0525e-06 prot_P36969 [extracellular] + pmet_HMR_1048 [peroxisome] → hepoxilin A3 [peroxisome]
   Genes: GPX4

692. (No5)
   4.1459e-07 prot_P18283 [extracellular] + pmet_HMR_1048 [peroxisome] → hepoxilin A3 [peroxisome]
   Genes: GPX2

693. (No6)
   4.1459e-07 prot_P22352 [extracellular] + pmet_HMR_1048 [peroxisome] → hepoxilin A3 [peroxisome]
   Genes: GPX3

694. (No7)
   4.1459e-07 prot_P07203 [extracellular] + pmet_HMR_1048 [peroxisome] → hepoxilin A3 [peroxisome]
   Genes: GPX1

Subsystem: Arachidonic acid metabolism